ammonia assimilation cycle II in an organism or community that the file does not name
Subsystem of HB (cumbof/muODE), a genome-scale metabolic model of an organism or community that the file does not name. It holds 5 reactions and 6 genes.

- ATP + NH3 + Undecaprenyl-diphospho-N-acetylmuramoyl-(N-acetylglucosamine)-L-alanyl-D-glutamyl-L-lysyl-D-alanyl-D-alanine -> Phosphate + H+ + ADP + Undecaprenyl-diphospho-N-acetylmuramoyl-(N-acetylglucosamine)-L-alanyl-D-glutaminyl-L-lysyl-D-alanyl-D-alanine in the cytosol. glutamine synthetase, putative (EC 6.3.1.2), encoded by DS996842_1_240 or DS996842_1_274 or DS996842_1_275.
- ATP + NH3 + Undecaprenyl-diphospho-N-acetylmuramoyl--N-acetylglucosamine-L-ala-D-glu-meso-2-6-diaminopimeloyl-D-ala-D-ala -> Phosphate + H+ + ADP + Undecaprenyl-diphospho-N-acetylmuramoyl-(N-acetylglucosamine)-L-alanyl-D-glutaminyl-meso-2,6-diaminopimeloyl-D-alanyl-D-alanine in the cytosol. glutamine synthetase, putative (EC 6.3.1.2), encoded by DS996842_1_240 or DS996842_1_274 or DS996842_1_275.
- H2O + NADP + L-Glutamate <-> H+ + NADPH + 2-Oxoglutarate + NH3 in the cytosol. L-Glutamate:NADP+ oxidoreductase (deaminating) (EC 1.4.1.3, 1.4.1.4), encoded by (DS996842_1_277 and DS996842_1_278) or DS996837_1_83.
- 2 H+ + 2-Oxoglutarate + L-Glutamine + 2 Reducedferredoxin -> 2 L-Glutamate + 2 Oxidizedferredoxin in the cytosol. L-Glutamate:ferredoxin oxidoreductase (transaminating) (EC 1.4.7.1), encoded by DS996842_1_277.
- ATP + L-Glutamate + NH3 -> Phosphate + H+ + ADP + L-Glutamine in the cytosol. L-Glutamate:ammonia ligase (ADP-forming) (EC 6.3.1.2), encoded by DS996842_1_240 or DS996842_1_274 or DS996842_1_275.

Genes: DS996842_1_277, DS996842_1_278, DS996837_1_83, DS996842_1_240, DS996842_1_274, DS996842_1_275